AGORA 1.03 Corynebacterium glucuronolyticum ATCC 51867, a genome-scale metabolic model of Corynebacterium glucuronolyticum ATCC 51867: subsystems with one or two reactions

1. 3-Hydroxyisobutyryl-Coenzyme A Hydrolase, EC 3.1.2.4
   3-hydroxypropanoyl-CoA(4-) + H2O => 3-hydroxypropionate + CoA + H+  (cytosol)
   Genes: g.2213.peg.1988
2. Aminobutyraldehyde Dehydrogenase, EC 1.2.1.-, 1.2.1.19, 1.2.1.3
   4-Aminobutanal + H2O + NAD+ => 4-Aminobutanoate + 2 H+ + NADH  (cytosol)
   Genes: g.2213.peg.693
Subsystem: beta-Alanine metabolism

1. 4-Nitrophenyl phosphate phosphohydrolase
   4-nitrophenyl phosphate(2-) + H2O => H+ + phosphate + 4-Hydroxynitrobenzene, p-Nitrophenol  (cytosol)
   Genes: g.2213.peg.1039 or g.2213.peg.502
Subsystem: Aminobenzoate degradation

1. 6-phospho-3-hexuloisomerase
   D-arabino-6-Phospho-hex-3-ulose <=> D-Fructose 6-phosphate  (cytosol)
   Genes: g.2213.peg.1550
Subsystem: Methane metabolism

1. Acetyl Coenzyme A Acp Transacylase, EC 2.3.1.-, 2.3.1.179, 2.3.1.180
   acyl carrier protein + Acetyl-CoA <=> Acetyl-ACP + CoA  (cytosol)
2. Malonyl Coenzyme A-Acp Transacylase, EC 2.3.1.-, 2.3.1.0, 2.3.1.39
   acyl carrier protein + Malonyl-CoA <=> CoA + Malonyl-[acyl-carrier protein]  (cytosol)
   Genes: g.2213.peg.1190
Subsystem: Fatty acid oxidation

1. Alanyl Aminopeptidase (Cys-Gly), EC 3.4.11.1, 3.4.11.2, 3.4.11.23
   L-cysteinylglycine + H2O => L-cysteine + Glycine  (cytosol)
   Genes: (g.2213.peg.443 or g.2213.peg.376) or g.2213.peg.661 or g.2213.peg.2356 or g.2213.peg.2435
Subsystem: Glutathione metabolism

1. Formate Dehydrogenase, EC 1.2.1.2
   Formate + NAD+ => CO2 + NADH  (cytosol)
   Genes: g.2213.peg.761 or g.2213.peg.830
2. Phosphoglycolate Phosphatase, EC 3.1.3.18
   2-phosphonatoglycolate(3-) + H2O => glycolate + phosphate  (cytosol)
   Genes: g.2213.peg.2256
Subsystem: Glyoxylate and dicarboxylate metabolism

1. Glucose-1-Phosphate Thymidylyltransferase, EC 2.7.7.24
   dTTP + D-Glucose 1-phosphate + H+ => dTDP-glucose(2-) + Diphosphate  (cytosol)
   Genes: g.2213.peg.863
2. DTDPglucose 4, 6-Dehydratase, EC 4.2.1.46
   dTDP-glucose(2-) => dTDP-4-dehydro-6-deoxy-alpha-D-glucose(2-) + H2O  (cytosol)
   Genes: g.2213.peg.179
Subsystem: Nucleotide sugar metabolism

1. galactarate dehydratase, EC 4.2.1.42
   D-Galactarate => 5-Dehydro-4-deoxy-D-glucarate + H2O  (cytosol)
   Genes: g.2213.peg.179
Subsystem: Ascorbate and aldarate metabolism

1. glutamyl-tRNA reductase, EC 1.2.1.70
   L-Glutamyl-tRNA(Glu) + H+ + NADPH => L-Glutamate 1-semialdehyde + NADP+ + tRNA (Glu)  (cytosol)
   Genes: g.2213.peg.960
2. Glutamyl-tRNA synthetase, EC 6.1.1, 6.1.1.17, 6.1.1.24
   ATP + L-glutamate(1-) + tRNA (Glu) => AMP + L-Glutamyl-tRNA(Glu) + Diphosphate  (cytosol)
   Genes: g.2213.peg.1776
Subsystem: tRNA Charging

1. GTP Cyclohydrolase I, EC 3.5.4.16
   GTP + H2O => 7,8-dihydroneopterin 3-triphosphate(4-) + Formate + H+  (cytosol)
   Genes: 548477.4.peg.184
Subsystem: Tetrahydrobiopterin metabolism

1. Isopentenyl-Diphosphate D-Isomerase, EC 5.3.3.2
   Isopentenyl diphosphate <=> Dimethylallyl diphosphate  (cytosol)
   Genes: g.2213.peg.2165 or g.2213.peg.591
2. Mevalonate Kinase (ATP) Cytosol
   ATP + (R)-mevalonate => (R)-5-phosphonatomevalonate(3-) + ADP + H+  (cytosol)
   Genes: g.2213.peg.1483
Subsystem: Squalene and cholesterol synthesis

1. 3-deoxy-manno-octulosonate cytidylyltransferase, EC 2.7.7.38
   CTP + 3-Deoxy-D-manno-2-octulosonate => CMP-3-deoxy-D-manno-octulosonate + Diphosphate  (cytosol)
   Genes: g.2213.peg.297
2. dTDP-4-dehydrorhamnose reductase, reversible
   dTDP-4-dehydro-6-deoxy-L-mannose(2-) + H+ + NADPH <=> dTDP-L-rhamnose + NADP+  (cytosol)
   Genes: g.2213.peg.422 or g.2213.peg.422
Subsystem: Lipopolysaccharide biosynthesis

1. Sialidase, Cytosol (Neu2)
   GT1b + H2O => N-acetylneuraminate + GD1b  (cytosol)
   Genes: g.2213.peg.1102
Subsystem: O-Glycan degradation

1. 3-oxoadipate enol-lactone hydrolase, EC 3.1.1.24
   5-Oxo-4,5-dihydrofuran-2-acetate + H2O => 3-Oxoadipate + H+  (cytosol)
   Genes: g.2213.peg.2417
2. 2-Carboxy-2,5-dihydro-5-oxofuran-2-acetate lyase (decyclizing)
   2-Carboxy-2,5-dihydro-5-oxofuran-2-acetate <=> 3-Carboxy-cis,cis-muconate + H+  (cytosol)
   Genes: g.2213.peg.1188
Subsystem: Benzoate degradation

1. phosphonoacetaldehyde hydrolase
   H2O + Phosphonoacetaldehyde => acetaldehyde + phosphate  (cytosol)
   Genes: g.2213.peg.2377
Subsystem: Aminophosphonate metabolism

1. raffinose hydrolyzing enzyme, EC 3.2.1.26
   H2O + Raffinose => D-Fructose + Melibiose  (cytosol)
   Genes: g.2213.peg.1164 or g.2213.peg.1816
Subsystem: Plant polysaccharide degradation

1. Palmitoyl Coenzyme A Hydrolase
   choloyl-CoA(4-) + H2O => Cholate + CoA + H+  (cytosol)
   Genes: g.2213.peg.1988
Subsystem: Bile acid synthesis

1. RE1944, EC 2.7.7.63, 6.3.1.20
   ATP + Lipoate <=> lipoyl-AMP(1-) + Diphosphate  (cytosol)
   Genes: g.2213.peg.1014
Subsystem: Lipoate metabolism

1. Peptide-methionine thioredoxin-disulfide S-oxidoreductase
   H2O + Peptide-L-methionine + Oxidized thioredoxin <=> Peptide-L-methionine (R)-S-oxide + Reduced thioredoxin  (cytosol)
   Genes: g.2213.peg.2082
Subsystem: Others

1. ATP:Pantothenate 4-Phosphotransferase, EC 2.7.1.33
   N-[(R)-pantothenoyl]-L-cysteinate + ATP <=> N-((R)-4-Phosphopantothenoyl)-L-cysteine + ADP + H+  (cytosol)
   Genes: g.2213.peg.1085
Subsystem: CoA catabolism